# Naphthalene degradation - Streptococcus agalactiae COH1
KEGG pathway sagt00626
Organism: Streptococcus agalactiae COH1 (Prokaryotes > Bacteria > Bacilli > Streptococcus)
Derived from the reference map by orthology, which does not show that the pathway is active here.
Class: Metabolism > Xenobiotics biodegradation and metabolism

Reactions
1-Hydroxymethylnaphthalene => 1-Naphthaldehyde. 1-Hydroxymethylnaphthalene + NAD+ <=> 1-Naphthaldehyde + NADH + H+ (R06917, EC 1.1.1.1). Catalysed by acetaldehyde dehydrogenase / alcohol dehydrogenase: GBSCOH1_0053; alcohol dehydrogenase, propanol-preferring: GBSCOH1_0054.
(2-Naphthyl)methanol => 2-Naphthaldehyde. (2-Naphthyl)methanol + NAD+ <=> 2-Naphthaldehyde + NADH + H+ (R06927, EC 1.1.1.1). Catalysed by acetaldehyde dehydrogenase / alcohol dehydrogenase: GBSCOH1_0053; alcohol dehydrogenase, propanol-preferring: GBSCOH1_0054.
